Tryptophan metabolism - Listeria monocytogenes serotype 4b LL195
KEGG pathway lmog00380
Organism: Listeria monocytogenes serotype 4b LL195 (Prokaryotes > Bacteria > Bacilli > Listeria)
The steps and any description are KEGG's general ones. This genome's genes are matched to them by orthology.
Class: Metabolism > Amino acid metabolism

[Reactions]
* 3-Hydroxyanthranilate => Cinnavalininate. 2 3-Hydroxyanthranilate + 4 Oxygen <=> Cinnavalininate + 2 Superoxide + 2 Hydrogen peroxide + 2 H+ (R02670, EC 1.11.1.6). Catalysed by catalase: kat (BN389_27650).
* (Indol-3-yl)acetamide => Indole-3-acetate. (Indol-3-yl)acetamide + H2O <=> Indole-3-acetate + Ammonia (R03096, EC 3.5.1.4). Catalysed by amidase: BN389_08770, BN389_25630.
* 2-Oxoadipate => Glutaryl-CoA. 2-Oxoadipate + CoA + NAD+ <=> Glutaryl-CoA + CO2 + NADH + H+ (R01933, EC 1.2.1.-). Catalysed by dihydrolipoyl dehydrogenase: pdhD (BN389_10870), bfmBC (BN389_13950).
* Acetoacetyl-CoA => Acetyl-CoA. 2 Acetyl-CoA <=> CoA + Acetoacetyl-CoA (R00238, EC 2.3.1.9). Catalysed by acetyl-CoA C-acetyltransferase: thlA (BN389_14400).
